One subsystem of Path2Models BMID000000140334, a genome-scale metabolic model of Gluconacetobacter xylinus (strain NBRC 3288 / BCRC 11682 / LMG 1693): 65 reactions and 74 genes.
The model assigns no subsystems; reactions are grouped by the KEGG pathway of their KEGG reaction, so a group may be only a fragment of its pathway. Arrows are two-way because the pipeline did not curate directions.

1. ATP:UMP phosphotransferase, EC 2.7.4.14, 2.7.4.22, 2.7.4.25, 2.7.4.4
   UDP + ADP <=> ATP + UMP(2-)  (intracellular)
   Genes: GLX_25770 or GLX_11090 or MetaCyc_GHBT_1131_MONOMER or MetaCyc_GHBT_2644_MONOMER

2. UMP:diphosphate phospho-alpha-D-ribosyltransferase, EC 2.4.2.9
   uracil + 5-phosphoribosyl diphosphate <=> diphosphate(3-) + UMP(2-)  (intracellular)
   Genes: GLX_10110 or MetaCyc_GHBT_1033_MONOMER

3. Orotidine-5'-phosphate:diphosphate phospho-alpha-D-ribosyl-transferase, EC 2.4.2.10
   orotate + 5-phosphoribosyl diphosphate <=> diphosphate(3-) + orotidine 5'-phosphate(3-)  (intracellular)
   Genes: GLX_06860 or MetaCyc_GHBT_697_MONOMER

4. orotidine-5'-phosphate carboxy-lyase (UMP-forming), EC 4.1.1.23
   H(+) + orotidine 5'-phosphate(3-) <=> CO(2) + UMP(2-)  (intracellular)
   Genes: GLX_19190 or MetaCyc_GHBT_1970_MONOMER

5. N-Carbamoyl-beta-alanine amidohydrolase, EC 3.5.1.6
   2 H(+) + H2O + N-carbamoyl-beta-alaninate <=> CO(2) + beta-alanine zwitterion + NH4(+)  (intracellular)

6. CTP aminohydrolase, EC 3.5.4.13
   H(+) + H2O + CTP(3-) <=> UTP (3-) + NH4(+)  (intracellular)
   Genes: GLX_12910

7. UTP:ammonia ligase (ADP-forming), EC 6.3.4.2
   2 H(+) + CTP(3-) + ADP + phosphate <=> UTP (3-) + NH4(+) + ATP  (intracellular)
   Genes: GLX_07650

8. Cytidine aminohydrolase, EC 3.5.4.5
   H(+) + H2O + cytidine <=> NH4(+) + uridine  (intracellular)
   Genes: GLX_00150 or MetaCyc_GHBT_15_MONOMER

9. dCTP aminohydrolase, EC 3.5.4.13, 3.5.4.14
   H(+) + H2O + dCTP(3-) <=> NH4(+) + dUTP(3-)  (intracellular)
   Genes: GLX_12910 or MetaCyc_GHBT_1320_MONOMER

10. dUTP nucleotidohydrolase, EC 3.6.1.19, 3.6.1.23
   H2O + dUTP(3-) <=> H(+) + diphosphate(3-) + dUMP  (intracellular)
   Genes: GLX_28070 or GLX_19490 or MetaCyc_GHBT_2882_MONOMER

11. 5,10-methylenetetrahydrofolate,NADPH:dUMP C-methyltransferase, EC 2.1.1.148
   H(+) + (6R)-5,10-methylenetetrahydrofolate + dUMP + NADPH <=> dTMP + NADP(+) + (6S)-5,6,7,8-tetrahydrofolate  (intracellular)
   Genes: GLX_20430

12. ATP:dTMP phosphotransferase, EC 2.7.4.12, 2.7.4.9
   dTDP + ADP <=> dTMP + ATP  (intracellular)
   Genes: GLX_07070 or MetaCyc_GHBT_718_MONOMER

13. ATP:thymidine 5'-phosphotransferase, EC 2.7.1.21
   H(+) + dTMP + ADP <=> ATP + thymidine  (intracellular)

14. thymidine:phosphate deoxy-alpha-D-ribosyltransferase, EC 2.4.2.2, 2.4.2.4
   thymidine + phosphate <=> thymine + 2-deoxy-alpha-D-ribose 1-phosphate(2-)  (intracellular)

15. 5,6-Dihydrothymine:NADP+ oxidoreductase, EC 1.3.1.2
   H(+) + thymine + NADPH <=> NADP(+) + 5,6-dihydrothymine  (intracellular)
   Genes: MetaCyc_GHBT_399_MONOMER

16. 5,6-Dihydrothymine amidohydrolase, EC 3.5.2.2
   H2O + 5,6-dihydrothymine <=> H(+) + 3-ureido-isobutyrate  (intracellular)
   Genes: GLX_03800 or MetaCyc_GHBT_386_MONOMER or MetaCyc_GHBT_2756_MONOMER

17. 5,6-Dihydrothymine:NAD+ oxidoreductase, EC 1.3.1.1
   H(+) + NADH(2-) + thymine <=> 5,6-dihydrothymine + NAD(+)  (intracellular)
   Genes: MetaCyc_GHBT_399_MONOMER

18. (S)-dihydroorotate:NAD+ oxidoreductase, EC 1.3.1.14, 1.3.3.2, 1.3.99.11
   H(+) + NADH(2-) + orotate <=> (S)-dihydroorotate + NAD(+)  (intracellular)
   Genes: GLX_11280 or MetaCyc_GHBT_1151_MONOMER

19. (S)-dihydroorotate amidohydrolase, EC 3.5.2.3
   H2O + (S)-dihydroorotate <=> H(+) + N-carbamoyl-L-aspartate(2-)  (intracellular)
   Genes: GLX_12470 or GLX_12990 or MetaCyc_GHBT_1276_MONOMER or MetaCyc_GHBT_1329_MONOMER

20. carbamoyl-phosphate:L-aspartate carbamoyltransferase, EC 2.1.3.2
   H(+) + N-carbamoyl-L-aspartate(2-) + phosphate <=> carbamoyl phosphate(2-) + L-aspartate(1-)  (intracellular)
   Genes: GLX_12460 or MetaCyc_GHBT_1275_MONOMER

21. hydrogen-carbonate:L-glutamine amido-ligase (ADP-forming, carbamate-phosphorylating), EC 6.3.5.5
   H2O + 2 ATP + L-glutamine zwitterion + bicarbonate <=> 2 H(+) + carbamoyl phosphate(2-) + 2 ADP + L-glutamate + phosphate  (intracellular)
   Genes: GLX_10000 or GLX_10010 or MetaCyc_GHBT_1022_MONOMER or MetaCyc_GHBT_1023_MONOMER

22. UTP:L-glutamine amido-ligase (ADP-forming), EC 6.3.4.2
   2 H(+) + CTP(3-) + ADP + L-glutamate + phosphate <=> UTP (3-) + H2O + ATP + L-glutamine zwitterion  (intracellular)
   Genes: GLX_07650 or MetaCyc_GHBT_777_MONOMER

23. UTP:RNA uridylyltransferase, EC 2.7.7.48, 2.7.7.52, 2.7.7.6
   diphosphate(3-) + A 3'-phosphopolynucleotide <=> UTP (3-) + A 3'-phosphopolynucleotide  (intracellular)
   Genes: GLX_10430 or GLX_10720 or GLX_10730 or GLX_25710

24. polyribonucleotide:phosphate uridylyltransferase, EC 2.7.7.8
   UDP + A 3'-phosphopolynucleotide <=> A 3'-phosphopolynucleotide + phosphate  (intracellular)
   Genes: GLX_19470

25. CTP:RNA cytidylyltransferase (DNA-directed), EC 2.7.7.48, 2.7.7.6
   A 3'-phosphopolynucleotide + CTP(3-) <=> diphosphate(3-) + A 3'-phosphopolynucleotide  (intracellular)
   Genes: GLX_10430 or GLX_10720 or GLX_10730 or GLX_25710

26. polyribonucleotide:phosphate cytidylyltransferase, EC 2.7.7.8
   CDP + A 3'-phosphopolynucleotide <=> A 3'-phosphopolynucleotide + phosphate  (intracellular)
   Genes: GLX_19470

27. Deoxycytidine triphosphate:DNA deoxynucleotidyltransferase (DNA-directed), EC 2.7.7.7
   diphosphate(3-) + DNA <=> dCTP(3-) + DNA  (intracellular)
   Genes: GLX_00020 or GLX_00210 or GLX_07060 or GLX_08590 or GLX_09810 or GLX_11160 or GLX_13150 or GLX_16440 or GLX_23810

28. ATP:dCDP phosphotransferase, EC 2.7.4.6
   H(+) + ATP + dCDP <=> dCTP(3-) + ADP  (intracellular)
   Genes: GLX_26820 or MetaCyc_GHBT_2750_MONOMER

29. deoxythymidine triphosphate:DNA deoxynucleotidyltransferase (DNA-directed), EC 2.7.7.7
   diphosphate(3-) + DNA <=> dTTP(3-) + DNA  (intracellular)
   Genes: GLX_00020 or GLX_00210 or GLX_07060 or GLX_08590 or GLX_09810 or GLX_11160 or GLX_13150 or GLX_16440 or GLX_23810

30. ATP:dTDP phosphotransferase, EC 2.7.4.6
   H(+) + dTDP + ATP <=> dTTP(3-) + ADP  (intracellular)
   Genes: GLX_26820 or MetaCyc_GHBT_2750_MONOMER

31. Uridine triphosphate pyrophosphohydrolase, EC 3.1.3.31, 3.1.4.1, 3.6.1.19, 3.6.1.23, 3.6.1.8, 3.6.1.9
   H(+) + diphosphate(3-) + UMP(2-) <=> UTP (3-) + H2O  (intracellular)
   Genes: GLX_24960 or GLX_19490

32. ATP:UDP phosphotransferase, EC 2.7.4.6
   H(+) + UDP + ATP <=> UTP (3-) + ADP  (intracellular)
   Genes: GLX_26820 or MetaCyc_GHBT_2750_MONOMER

33. UTP phosphohydrolase, EC 3.1.3.31, 3.1.3.8, 3.6.1.15, 3.6.1.28, 3.6.1.3, 3.6.1.39, 3.6.1.5, 3.6.1.6, 3.6.1.9, 3.6.3.44, 3.6.4.1, 3.6.4.12, 3.6.4.13, 3.6.4.2, 3.6.4.8, 3.6.4.9
   H(+) + H(+) + UDP + phosphate <=> UTP (3-) + H2O  (intracellular)
   Genes: MetaCyc_GHBT_2000_MONOMER

34. CTP diphosphohydrolase (diphosphate-forming), EC 3.6.1.-, 3.6.1.19, 3.6.1.8
   H2O + CTP(3-) <=> H(+) + diphosphate(3-) + CMP  (intracellular)
   Genes: GLX_24960

35. (S)-dihydroorotate:fumarate oxidoreductase, EC 1.3.98.1
   orotate + succinate(2-) <=> (S)-dihydroorotate + fumarate(2-)  (intracellular)
   Genes: GLX_11280 or MetaCyc_GHBT_1151_MONOMER

36. (S)-dihydroorotate:quinone oxidoreductase, EC 1.3.5.2
   orotate + a quinol <=> a quinone + (S)-dihydroorotate  (intracellular)
   Genes: GLX_11280

37. 5,6-Dihydrouracil:NAD+ oxidoreductase, EC 1.3.1.1
   H(+) + NADH(2-) + uracil <=> 5,6-dihydrouracil + NAD(+)  (intracellular)
   Genes: MetaCyc_GHBT_399_MONOMER

38. 5,6-Dihydrouracil amidohydrolase, EC 3.5.2.2
   H2O + 5,6-dihydrouracil <=> H(+) + N-carbamoyl-beta-alaninate  (intracellular)
   Genes: GLX_03800 or MetaCyc_GHBT_386_MONOMER or MetaCyc_GHBT_2756_MONOMER

39. 5,6-Dihydrouracil:NADP+ oxidoreductase, EC 1.3.1.1, 1.3.1.2
   H(+) + uracil + NADPH <=> NADP(+) + 5,6-dihydrouracil  (intracellular)
   Genes: MetaCyc_GHBT_399_MONOMER

40. NADPH:oxidized-thioredoxin oxidoreductase, EC 1.6.4.5, 1.8.1.9
   H(+) + thioredoxin disulfide + NADPH <=> thioredoxin + NADP(+)  (intracellular)
   Genes: GLX_07960 or GLX_14010 or MetaCyc_GHBT_168_MONOMER or MetaCyc_GHBT_808_MONOMER or MetaCyc_GHBT_1433_MONOMER

41. 3-hydroxypropionate:NADP+ oxidoreductase, EC 1.1.1.-, 1.1.1.298
   H(+) + 3-oxopropanoate + NADPH <=> NADP(+) + 3-hydroxypropanoate  (intracellular)
   Genes: GLX_11250 or GLX_19610

42. 2'-Deoxyuridine 5'-diphosphate:oxidized-thioredoxin 2'-oxidoreductase, EC 1.17.4.1
   thioredoxin + UDP <=> thioredoxin disulfide + H2O + dUDP  (intracellular)
   Genes: GLX_06900 or GLX_06910

43. ATP:dUDP phosphotransferase, EC 2.7.4.6
   H(+) + ATP + dUDP <=> dUTP(3-) + ADP  (intracellular)
   Genes: GLX_26820 or MetaCyc_GHBT_2750_MONOMER

44. ATP:dUMP phosphotransferase, EC 2.7.4.14, 2.7.4.22, 2.7.4.25, 2.7.4.4, 2.7.4.9, 2.7.4.-
   dUDP + ADP <=> dUMP + ATP  (intracellular)
   Genes: GLX_07070

45. 5,10-Methylenetetrahydrofolate:dUMP C-methyltransferase, EC 2.1.1.45
   (6R)-5,10-methylenetetrahydrofolate + dUMP <=> dTMP + dihydrofolate(2-)  (intracellular)
   Genes: MetaCyc_GHBT_2095_MONOMER

46. dCMP aminohydrolase, EC 3.5.4.12, 3.5.4.14
   H(+) + H2O + dCMP(2-) <=> NH4(+) + dUMP  (intracellular)
   Genes: MetaCyc_GHBT_1518_MONOMER or MetaCyc_GHBT_1951_MONOMER

47. Deoxycytidine aminohydrolase, EC 3.5.4.14, 3.5.4.5
   H(+) + H2O + 2'-deoxycytidine <=> NH4(+) + 2'-deoxyuridine  (intracellular)
   Genes: GLX_00150

48. Cytosine aminohydrolase, EC 3.5.4.1
   H(+) + H2O + cytosine <=> NH4(+) + uracil  (intracellular)

49. uracil,FMNH2:oxygen oxidoreductase (uracil hydroxylating, ring-opening), EC 1.14.99.46
   H(+) + (Z)-3-ureidoacrylate peracid + flavin mononucleotide <=> uracil + FMNH2 + dioxygen  (intracellular)
   Genes: GLX_02380 or GLX_18290

50. uracil hydro-lyase (adding D-ribose 5-phosphate;pseudouridine-5'-phosphate-forming), EC 3.2.-.-, 4.2.1.70
   H2O + pseudouridine 5'-phosphate(2-) <=> uracil + D-ribose 5-phosphate  (intracellular)
   Genes: GLX_03860

51. Uridine:phosphate alpha-D-ribosyltransferase, EC 2.4.2.2, 2.4.2.3
   uridine + phosphate <=> uracil + alpha-D-ribose 1-phosphate(2-)  (intracellular)

52. 2'-Deoxycytidine diphosphate:oxidized-thioredoxin 2'-oxidoreductase, EC 1.17.4.1
   thioredoxin + CDP <=> thioredoxin disulfide + H2O + dCDP  (intracellular)
   Genes: GLX_06900 or GLX_06910 or MetaCyc_GHBT_701_MONOMER or MetaCyc_GHBT_702_MONOMER

53. ATP:dCMP phosphotransferase, EC 2.7.4.14, 2.7.4.25, 2.7.4.-
   dCDP + ADP <=> dCMP(2-) + ATP  (intracellular)
   Genes: GLX_11090 or MetaCyc_GHBT_1131_MONOMER

54. dCDP nucleotidohydrolase, EC 3.6.1.12, 3.6.1.15, 3.6.1.19, 3.6.1.6, 3.6.1.9
   H2O + dCDP <=> H(+) + dCMP(2-) + phosphate  (intracellular)
   Genes: GLX_11090

55. GTP:uridine 5'-phosphotransferase, EC 2.7.1.48
   H(+) + uridine + GTP <=> H(+) + GDP(2-) + UMP(2-)  (intracellular)

56. GTP:cytidine 5'-phosphotransferase, EC 2.7.1.-, 2.7.1.48
   H(+) + cytidine + GTP <=> H(+) + GDP(2-) + CMP  (intracellular)

57. UDP-glucose glucophosphohydrolase, EC 3.6.1.45, 3.6.1.8, 3.6.1.9
   H2O + UDP-D-glucose(2-) <=> 2 H(+) + UMP(2-) + alpha-D-glucose 1-phosphate(2-)  (intracellular)
   Genes: GLX_24960

58. ATP:uridine 5'-phosphotransferase, EC 2.7.1.48
   H(+) + ADP + UMP(2-) <=> uridine + ATP  (intracellular)

59. UDP phosphohydrolase, EC 3.1.3.31, 3.6.1.15, 3.6.1.22, 3.6.1.42, 3.6.1.5, 3.6.1.6, 3.6.1.9, 3.6.4.9
   UDP + H2O <=> H(+) + UMP(2-) + phosphate  (intracellular)

60. ATP:pseudouridine 5'-phosphotransferase, EC 2.7.1.83
   H(+) + pseudouridine 5'-phosphate(2-) + ADP <=> ATP + pseudouridine  (intracellular)
   Genes: GLX_03870

61. ATP:cytidine 5'-phosphotransferase, EC 2.7.1.-, 2.7.1.48, 2.7.1.76
   H(+) + CMP + ADP <=> ATP + cytidine  (intracellular)

62. ATP:CDP phosphotransferase, EC 2.7.4.3, 2.7.4.6
   H(+) + CDP + ATP <=> CTP(3-) + ADP  (intracellular)
   Genes: GLX_26820 or MetaCyc_GHBT_2750_MONOMER

63. CTP phosphohydrolase, EC 3.1.3.2, 3.1.3.8, 3.1.4.16, 3.1.4.37, 3.6.1.15, 3.6.1.28, 3.6.1.3, 3.6.1.5, 3.6.1.6, 3.6.1.9, 3.6.3.44, 3.6.4.1, 3.6.4.12, 3.6.4.13, 3.6.4.2, 3.6.4.8, 3.6.4.9
   H2O + CTP(3-) <=> H(+) + CDP + phosphate  (intracellular)

64. ATP:CMP phosphotransferase, EC 2.7.4.14, 2.7.4.25, 2.7.4.3
   CDP + ADP <=> ATP + CMP  (intracellular)
   Genes: GLX_11090 or MetaCyc_GHBT_1131_MONOMER

65. CDP phosphohydrolase, EC 3.1.3.2, 3.1.3.31, 3.1.4.16, 3.1.4.37, 3.6.1.15, 3.6.1.5, 3.6.1.6, 3.6.1.9, 3.6.4.9
   H2O + CDP <=> H(+) + CMP + phosphate  (intracellular)

Genes: GLX_06900, GLX_06910, GLX_25770, GLX_11090, MetaCyc_GHBT_1131_MONOMER, MetaCyc_GHBT_2644_MONOMER, GLX_20430, GLX_10000, GLX_10010, MetaCyc_GHBT_1022_MONOMER, MetaCyc_GHBT_1023_MONOMER, GLX_12460, MetaCyc_GHBT_1275_MONOMER, GLX_12470, GLX_12990, MetaCyc_GHBT_1276_MONOMER, MetaCyc_GHBT_1329_MONOMER, GLX_11280, MetaCyc_GHBT_1151_MONOMER, GLX_06860, MetaCyc_GHBT_697_MONOMER, GLX_19470, GLX_10430, GLX_10720, GLX_10730, GLX_25710, GLX_26820, MetaCyc_GHBT_2750_MONOMER, GLX_12910, GLX_07650, MetaCyc_GHBT_777_MONOMER, GLX_10110, MetaCyc_GHBT_1033_MONOMER, GLX_03800, MetaCyc_GHBT_386_MONOMER, MetaCyc_GHBT_2756_MONOMER, GLX_00150, MetaCyc_GHBT_15_MONOMER, GLX_07960, GLX_14010, MetaCyc_GHBT_168_MONOMER, MetaCyc_GHBT_808_MONOMER, MetaCyc_GHBT_1433_MONOMER, MetaCyc_GHBT_701_MONOMER, MetaCyc_GHBT_702_MONOMER, MetaCyc_GHBT_1320_MONOMER, GLX_00020, GLX_00210, GLX_07060, GLX_08590, GLX_09810, GLX_11160, GLX_13150, GLX_16440, GLX_23810, GLX_28070, GLX_19490, MetaCyc_GHBT_2882_MONOMER, GLX_07070, MetaCyc_GHBT_718_MONOMER, GLX_03870, GLX_19190, MetaCyc_GHBT_1970_MONOMER, GLX_24960, GLX_02380, GLX_18290, GLX_11250, GLX_19610, GLX_03860, MetaCyc_GHBT_2095_MONOMER, MetaCyc_GHBT_2000_MONOMER, MetaCyc_GHBT_399_MONOMER, MetaCyc_GHBT_1518_MONOMER, MetaCyc_GHBT_1951_MONOMER

Subsystem: Pyrimidine metabolism